Cardiolipin Biosynthesis CL(11:0/i-13:0/20:0/i-21:0) (SMP0187284)

Organism: Homo sapiens
Category: Metabolite Pathway / Metabolic

Description
Cardiolipin (CL) is an important component of the inner mitochondrial membrane where it constitutes about 20% of the total lipid composition. It is essential for the optimal function of numerous enzymes that are involved in mitochondrial energy metabolism (Wikipedia). Cardiolipin biosynthesis occurs mainly in the mitochondria, but there also exists an alternative synthesis route for CDP-diacylglycerol that takes place in the endoplasmic reticulum. This second route may supplement this pathway. All membrane-localized enzymes are coloured dark green in the image. First, dihydroxyacetone phosphate (or glycerone phosphate) from glycolysis is used by the cytosolic enzyme glycerol-3-phosphate dehydrogenase [NAD(+)] to synthesize sn-glycerol 3-phosphate. Second, the mitochondrial outer membrane enzyme glycerol-3-phosphate acyltransferase esterifies an acyl-group to the sn-1 position of sn-glycerol 3-phosphate to form 1-acyl-sn-glycerol 3-phosphate (lysophosphatidic acid or LPA). Third, the enzyme 1-acyl-sn-glycerol-3-phosphate acyltransferase converts LPA into phosphatidic acid (PA or 1,2-diacyl-sn-glycerol 3-phosphate) by esterifying an acyl-group to the sn-2 position of the glycerol backbone. PA is then transferred to the inner mitochondrial membrane to continue cardiolipin synthesis. Fourth, magnesium-dependent phosphatidate cytidylyltransferase catalyzes the conversion of PA into CDP-diacylglycerol. Fifth, CDP-diacylglycerol--glycerol-3-phosphate 3-phosphatidyltransferase synthesizes phosphatidylglycerophosphate (PGP). Sixth, phosphatidylglycerophosphatase and protein-tyrosine phosphatase dephosphorylates PGP to form phosphatidylglycerol (PG). Last, cardiolipin synthase catalyzes the synthesis of cardiolipin by transferring a phosphatidyl group from a second CDP-diacylglycerol to PG. It requires a divalent metal cation cofactor.

References
PMID 16678169, PMID 21173190, PMID 22409430, PMID 18238778, PMID 24549054, PMID 7772607, PMID 14702039, PMID 17974005